Transport [c, vm] in Saccharomyces cerevisiae S288C
Subsystem of Model Exported from COBRA Toolbox (hongzhonglu/yeast_GEM_multi_omics_analysis), a genome-scale metabolic model of Saccharomyces cerevisiae S288C. It holds 13 reactions.

reaction | equation | compartment | EC | gene rule | PMID
H2O transport, cytoplasm-vacuolar membrane | H2O (s_0803) <=> H2O (s_2976) | cytoplasm | - | - | -
H+ transport, cytoplasm-vacuolar membrane | H+ (s_0794) <=> H+ (s_3164) | cytoplasm | - | - | -
ATP transport, cytoplasm-vacuolar membrane | ATP (s_0434) <=> ATP (s_3341) | cytoplasm | - | - | -
ADP transport, cytoplasm-vacuolar membrane | ADP (s_0394) <=> ADP (s_3342) | cytoplasm | - | - | -
carbon dioxide transport, cytoplasm-vacuolar membrane | CO2 (s_0456) <=> CO2 (s_3165) | cytoplasm | - | - | -
1-phosphatidyl-1D-myo-inositol 3,5-bisphosphate (1-16:0, 2-16:1) transport, vacuolar membrane-cytoplasm | 1-phosphatidyl-1D-myo-inositol 3,5-bisphosphate (1-16:0, 2-16:1) (s_3416) <=> 1-phosphatidyl-1D-myo-inositol 3,5-bisphosphate (1-16:0, 2-16:1) (s_3600) | cytoplasm | - | - | -
1-phosphatidyl-1D-myo-inositol 3,5-bisphosphate (1-16:1, 2-16:1) transport, vacuolar membrane-cytoplasm | 1-phosphatidyl-1D-myo-inositol 3,5-bisphosphate (1-16:1, 2-16:1) (s_3417) <=> 1-phosphatidyl-1D-myo-inositol 3,5-bisphosphate (1-16:1, 2-16:1) (s_3601) | cytoplasm | - | - | -
1-phosphatidyl-1D-myo-inositol 3,5-bisphosphate (1-18:0, 2-16:1) transport, vacuolar membrane-cytoplasm | 1-phosphatidyl-1D-myo-inositol 3,5-bisphosphate (1-18:0, 2-16:1) (s_3418) <=> 1-phosphatidyl-1D-myo-inositol 3,5-bisphosphate (1-18:0, 2-16:1) (s_3602) | cytoplasm | - | - | -
1-phosphatidyl-1D-myo-inositol 3,5-bisphosphate (1-18:1, 2-16:1) transport, vacuolar membrane-cytoplasm | 1-phosphatidyl-1D-myo-inositol 3,5-bisphosphate (1-18:1, 2-16:1) (s_3419) <=> 1-phosphatidyl-1D-myo-inositol 3,5-bisphosphate (1-18:1, 2-16:1) (s_3603) | cytoplasm | - | - | -
1-phosphatidyl-1D-myo-inositol 3,5-bisphosphate (1-16:0, 2-18:1) transport, vacuolar membrane-cytoplasm | 1-phosphatidyl-1D-myo-inositol 3,5-bisphosphate (1-16:0, 2-18:1) (s_3420) <=> 1-phosphatidyl-1D-myo-inositol 3,5-bisphosphate (1-16:0, 2-18:1) (s_3604) | cytoplasm | - | - | -
1-phosphatidyl-1D-myo-inositol 3,5-bisphosphate (1-16:1, 2-18:1) transport, vacuolar membrane-cytoplasm | 1-phosphatidyl-1D-myo-inositol 3,5-bisphosphate (1-16:1, 2-18:1) (s_3421) <=> 1-phosphatidyl-1D-myo-inositol 3,5-bisphosphate (1-16:1, 2-18:1) (s_3605) | cytoplasm | - | - | -
1-phosphatidyl-1D-myo-inositol 3,5-bisphosphate (1-18:0, 2-18:1) transport, vacuolar membrane-cytoplasm | 1-phosphatidyl-1D-myo-inositol 3,5-bisphosphate (1-18:0, 2-18:1) (s_3422) <=> 1-phosphatidyl-1D-myo-inositol 3,5-bisphosphate (1-18:0, 2-18:1) (s_3606) | cytoplasm | - | - | -
1-phosphatidyl-1D-myo-inositol 3,5-bisphosphate (1-18:1, 2-18:1) transport, vacuolar membrane-cytoplasm | 1-phosphatidyl-1D-myo-inositol 3,5-bisphosphate (1-18:1, 2-18:1) (s_3423) <=> 1-phosphatidyl-1D-myo-inositol 3,5-bisphosphate (1-18:1, 2-18:1) (s_3607) | cytoplasm | - | - | -